Pathway: Sulfur cycle - Chlamydia trachomatis L1/115
KEGG pathway ctlj01320
Organism: Chlamydia trachomatis L1/115 (Prokaryotes > Bacteria > Chlamydiota > Chlamydia)
Derived from the reference map by orthology, which does not show that the pathway is active here.
Class: Pathway map

Reactions:
* Sulfite => Hydrogen sulfide. Hydrogen sulfide + 3 NADP+ + 3 H2O <=> Sulfite + 3 NADPH + 3 H+ (R00858, EC 1.8.1.2). Catalysed by sulfite reductase (NADPH) flavoprotein alpha-component: L1115_00454.
